Thiamine metabolism in Enterococcus faecalis B2202
Subsystem of AGORA2 Enterococcus faecalis B2202, a genome-scale metabolic model of Enterococcus faecalis B2202, version 2.01. It holds 9 reactions and 10 genes.

1. tRNA uracil 4-sulfurtransferase
   Adenylyl-[ThiS protein] + S-sulfanylcysteine-[IscS protein] + Nicotinamide adenine dinucleotide phosphate - reduced <-> AMP + HS-[IscS protein] + Nicotinamide adenine dinucleotide phosphate + Thiocarboxy-[ThiS protein]  (cytosol)
   Genes: 1157384.3.2704_15.peg

2. thiazole phosphate synthesis
   ATP + L-cysteine + 1-deoxy-D-xylulose 5-phosphate + L-tyrosine -> 4-Hydroxy-benzyl alcohol + 4-Methyl-5-(2-phosphoethyl)-thiazole + L-alanine + AMP + Carbon dioxide + Water + proton + Diphosphate  (cytosol)
   Genes: unknown genes and (SOA_RS14840 or SOA_RS16805) and unknown genes

3. thiamine-phosphate diphosphorylase, EC 2.5.1.3
   2-Methyl-4-amino-5-hydroxymethylpyrimidine diphosphate + 4-Methyl-5-(2-phosphoethyl)-thiazole + proton -> Diphosphate + Thiamin monophosphate  (cytosol)
   Genes: SOA_RS17760

4. Thiamine-phosphate diphosphorylase
   2-Methyl-4-amino-5-hydroxymethylpyrimidine diphosphate + 4-Methyl-5-[2-(phosphonooxy)ethyl]-1,3-thiazole-2-carboxylate + 2 proton <-> Carbon dioxide + Diphosphate + Thiamin monophosphate  (cytosol)
   Genes: 1157384.3.2553_5.peg

5. Thiamin Pyrophosphokinase (Ec 2.7.6.2)
   ATP + Thiamin -> AMP + proton + Thiamine diphosphate  (cytosol)
   Genes: SOA_RS19830

6. thiaminase, EC 3.5.99.2
   Water + Thiamin -> 4-Amino-5-hydroxymethyl-2-methylpyrimidine + 4-Methyl-5-(2-hydroxyethyl)-thiazole + proton  (cytosol)
   Genes: SOA_RS17715

7. hydroxymethylpyrimidine kinase (ATP), EC 2.7.1.49
   4-Amino-5-hydroxymethyl-2-methylpyrimidine + ATP -> 4-Amino-2-methyl-5-phosphomethylpyrimidine + ADP + proton  (cytosol)
   Genes: SOA_RS17755

8. phosphomethylpyrimidine kinase, EC 2.7.4.7
   4-Amino-2-methyl-5-phosphomethylpyrimidine + ATP -> 2-Methyl-4-amino-5-hydroxymethylpyrimidine diphosphate + ADP  (cytosol)
   Genes: 1157384.3.2552_18.peg

9. hydroxyethylthiazole kinase, EC 2.7.1.50
   4-Methyl-5-(2-hydroxyethyl)-thiazole + ATP -> 4-Methyl-5-(2-phosphoethyl)-thiazole + ADP + proton  (cytosol)
   Genes: SOA_RS17765